Organism: Helicobacter bilis ATCC 43879
Category: Metabolite Pathway / Metabolic
Propagated by homology from SMP0002038

## Summary
Cytidine and uridine are transported through their corresponding nucleoside hydrogen symporters. Once cytidine is incorporated into the cytosol, it is deaminated through a reaction with water and a hydrogen ion through a cytidine deaminase resulting in the release of ammonium and uridine. Uridine is then lyased by a phosphate through a uridine phosphorylase resulting in the release of a uracil and an alpha-D-ribose-1-phosphate. This compound is then transformed into an isomer D-ribose 5-phosphate through an alpha-D-ribose 1,5-phosphomutase. This compound is then incorporated into the pentose phosphate pathway.

Pathway: Pyrimidine Ribonucleosides Degradation (SMP0646231)